Lysosome - Capnocytophaga sp. oral taxon 902
KEGG pathway capo04142
Organism: Capnocytophaga sp. oral taxon 902 (Prokaryotes > Bacteria > Bacteroidota > Capnocytophaga)
Derived from the reference map by orthology, which does not show that the pathway is active here.
Class: Cellular Processes > Transport and catabolism

Lysosomes are membrane-delimited organelles in animal cells serving as the cell's main digestive compartment to which all sorts of macromolecules are delivered for degradation. They contain more than 40 hydrolases in an acidic environment (pH of about 5). After synthesis in the ER, lysosomal enzymes are decorated with mannose-6-phosphate residues, which are recognized by mannose-6-phosphate receptors in the trans-Golgi network. They are packaged into clathrin-coated vesicles and are transported to late endosomes. Substances for digestion are acquired by the lysosomes via a series of processes including endocytosis, phagocytosis, and autophagy.

Genes:
  HW278_03510: glucosylceramidase [K01201; EC 3.2.1.45]
  HW278_00970: alpha-L-fucosidase [K01206; EC 3.2.1.51]
  HW278_01430: family 20 glycosylhydrolase [K12373; EC 3.2.1.52]
  HW278_02275: beta-N-acetylhexosaminidase [K12373; EC 3.2.1.52]
  HW278_07730: family 20 glycosylhydrolase [K12373; EC 3.2.1.52]
  HW278_08765: family 20 glycosylhydrolase [K12373; EC 3.2.1.52]
  HW278_01210: exo-alpha-sialidase [K01186; EC 3.2.1.18]
